One subsystem of 1352.14893 (emmamglass/ProbioticsAndWomensHealth), a genome-scale metabolic model of an organism or community that the file does not name: 18 reactions and 23 genes.
The model file names no subsystems; reactions are grouped by the subsystem or pathway that their identifiers have in BiGG, VMH, KEGG or MetaCyc, so a group may be only a fragment of its pathway.
The model names genes by KEGG entries, such as efc:EFAU004_01269. These are probably homologs, not this organism's own genes.

1. 3-dehydro-L-gulonate-6-phosphate carboxy-lyase, EC 4.1.1.85
   3-keto-L-gulonate-6-phosphate + H+ -> L-Xylulose 5-phosphate + CO2  (cytosol)
   Genes: efc:EFAU004_01269

2. Ribulose Phosphate 3 Epimerase, EC 5.-.-.-, 5.1.3.1, 5.1.3.22
   L-ribulose-5-phosphate <-> L-Xylulose 5-phosphate  (cytosol)
   Genes: efc:EFAU004_01268 or efc:EFAU004_02550

3. D-mannonate hydro-lyase, EC 4.2.1.8
   D-Mannonate -> 2-keto-3-deoxygluconate + H2O  (cytosol)
   Genes: efc:EFAU004_01494 or efau:EFAU085_01578 or efau:EFAU085_01471

4. 2-Dehydro-3-deoxy-D-gluconate:NAD+ 5-oxidoreductase, EC 1.1.1.125, 1.1.1.127
   NAD + 2-keto-3-deoxygluconate <-> 2,5-Diketo-3-deoxy-D-gluconate + NADH + H+  (cytosol)
   Genes: gym:GYMC10_1629

5. 5-Dehydro-4-deoxy-D-glucuronate ketol-isomerase, EC 5.3.1.17
   5-Dehydro-4-deoxy-D-glucuronate <-> 2,5-Diketo-3-deoxy-D-gluconate  (cytosol)
   Genes: efc:EFAU004_00255

6. ATP:D-ribulose 5-phosphotransferase, EC 2.7.1.16
   alpha-D-Ribulose + ATP <-> ADP + H+ + D-Ribulose5-phosphate  (cytosol)
   Genes: lpl:lp_3556

7. GALU, EC 2.7.7.9
   UTP + Glucose-1-phosphate <-> PPi + UDP-glucose  (cytosol)
   Genes: efc:EFAU004_02021 or efc:EFAU004_02252

8. L-Arabinose aldose-ketose-isomerase, EC 5.3.1.4
   alpha-L-Arabinose <-> L-Ribulose  (cytosol)
   Genes: efc:EFAU004_02339

9. ATP:L-ribulose 5-phosphotransferase, EC 2.7.1.16
   L-Ribulose + ATP <-> L-ribulose-5-phosphate + ADP + H+  (cytosol)
   Genes: lpl:lp_3556

10. L-ribulose-5-phosphate 4-epimerase, EC 5.1.3.4
   L-ribulose-5-phosphate <-> D-Xylulose5-phosphate  (cytosol)
   Genes: efc:EFAU004_01267 or efc:EFAU004_02340

11. D-Galacturonate aldose-ketose-isomerase, EC 5.3.1.12
   galacturonate <-> D-Tagaturonate  (cytosol)
   Genes: efc:EFAU004_02548 or efau:EFAU085_01577

12. D-Altronate:NAD+ 3-oxidoreductase, EC 1.1.1.58
   D-Altronate + NAD <-> NADH + H+ + D-Tagaturonate  (cytosol)
   Genes: efc:EFAU004_02546

13. beta-D-glucuronoside glucuronosohydrolase, EC 3.2.1.31
   Glucuronide + H2O <-> Alcohol + beta-D-Glucuronic acid  (cytosol)
   Genes: cpe:CPE0147

14. D-glucuronate aldose-ketose-isomerase, EC 5.3.1.12
   beta-D-Glucuronic acid <-> D-Fructuronate  (cytosol)
   Genes: efc:EFAU004_02548 or efau:EFAU085_01577

15. D-Mannonate:NAD+ 5-oxidoreductase, EC 1.1.1.57
   D-Mannonate + NAD <-> NADH + H+ + D-Fructuronate  (cytosol)
   Genes: efau:EFAU085_01579 or efau:EFAU085_01472

16. D-Altronate Hydro-Lyase (2-Dehydro-3-Deoxy-D-Gluconate-Forming), EC 4.2.1.7
   D-Altronate -> H2O + 2-keto-3-deoxygluconate  (cytosol)
   Genes: efc:EFAU004_02547

17. D-xylose:NADP+ 1-oxidoreductase, EC 1.1.1.179
   beta-D-Xylose + NADP <-> D-Xylonolactone + NADPH + H+  (cytosol)
   Genes: pkb:B4V02_20495

18. D-Lyxose aldose-ketose-isomerase, EC 5.3.1.15
   D-Lyxulose <-> alpha-D-Lyxose  (cytosol)
   Genes: eth:CK496_02130

Genes: efc:EFAU004_01269, efc:EFAU004_01494, efau:EFAU085_01578, efau:EFAU085_01471, lpl:lp_3556, efc:EFAU004_01268, efc:EFAU004_02550, efc:EFAU004_02021, efc:EFAU004_02252, efc:EFAU004_02339, gym:GYMC10_1629, efc:EFAU004_01267, efc:EFAU004_02340, efc:EFAU004_02548, efau:EFAU085_01577, cpe:CPE0147, efc:EFAU004_02546, efc:EFAU004_02547, efau:EFAU085_01579, efau:EFAU085_01472, pkb:B4V02_20495, eth:CK496_02130, efc:EFAU004_00255

Subsystem: Pentose and glucuronate interconversions